GCA_002925905.1 (dienerlab/2026_strain_course): 3,4,6-trichlorocatechol degradation
Organism: an organism or community that the file does not name
15 reactions and 16 genes.

- H2O + 4-Carboxymethylenebut-2-en-4-olide → H+ + Maleylacetate in the cytosol. 4-Carboxymethylenebut-2-en-4-olide lactonohydrolase (EC 3.1.1.45), encoded by PRDB01000001_1_440.
- H+ + NADH + Maleylacetate → NAD + 3-Oxoadipate in the cytosol. 3-oxoadipate:NAD+ oxidoreductase (EC 1.3.1.32), encoded by PRDB01000001_1_1227 or PRDB01000001_1_718 or PRDB01000001_1_760 or PRDB01000001_1_866 or PRDB01000001_1_880 or PRDB01000002_1_49 or PRDB01000005_1_69 or PRDB01000006_1_224 or PRDB01000007_1_26 or PRDB01000007_1_68 or PRDB01000007_1_75 or PRDB01000008_1_181 or PRDB01000011_1_191.
- H+ + NADPH + Maleylacetate → NADP + 3-Oxoadipate in the cytosol. 3-oxoadipate:NADP+ oxidoreductase (EC 1.3.1.32), encoded by PRDB01000001_1_1227 or PRDB01000001_1_718 or PRDB01000001_1_760 or PRDB01000001_1_866 or PRDB01000001_1_880 or PRDB01000002_1_49 or PRDB01000005_1_69 or PRDB01000006_1_224 or PRDB01000007_1_26 or PRDB01000007_1_68 or PRDB01000007_1_75 or PRDB01000008_1_181 or PRDB01000011_1_191.
- H2O + 5-Fluoromuconolactone ⇌ 2 H+ + Maleylacetate + F- in the cytosol. 5-fluoromuconolactone lactonohydrolase (EC 3.1.1.45), encoded by PRDB01000001_1_440.
- H2O + 4-Fluoromuconolactone ⇌ 2 H+ + Maleylacetate + F- in the cytosol. 4-fluoromuconolactone lactonohydrolase (EC 3.1.1.45), encoded by PRDB01000001_1_440.
- H2O + Protoanemonin → H+ + cis-Acetylacrylate in the cytosol. Protoanemonin lactonohydrolase (EC 3.1.1.45), encoded by PRDB01000001_1_440.
- H2O + cis-2-Chlorodienelactone → H+ + 2-Chloromaleylacetate in the cytosol. rxn03801 (EC 3.1.1.45), encoded by PRDB01000001_1_440.
- O2 + 3,4,6-Trichlorocatechol → 2 H+ + 2,3,5-Trichloro-cis,cis-muconate in the cytosol. catechol:oxygen 1,2-oxidoreductase (EC 1.13.11.1), encoded by PRDB01000007_1_122.
- 2,3,5-Trichloro-cis,cis-muconate ⇌ Cl- + 2,5-Dichloro-carboxymethylenebut-2-en-4-olide in the cytosol. 2-chloro-2,5-dihydro-5-oxofuran-2-acetate lyase (EC 5.5.1.7), encoded by PRDB01000007_1_120.
- H2O + 2,5-Dichloro-carboxymethylenebut-2-en-4-olide → H+ + 2,5-Dichloro-4-oxohex-2-enedioate in the cytosol. 4-carboxymethylenebut-2-en-4-olide lactonohydrolase (EC 3.1.1.45), encoded by PRDB01000001_1_440.
- H2O + trans-4-Carboxymethylenebut-2-en-4-olide → H+ + Maleylacetate in the cytosol. 4-carboxymethylenebut-2-en-4-olide lactonohydrolase (EC 3.1.1.45), encoded by PRDB01000001_1_440.
- H2O + 2,3,5-Trichlorodienelactone → H+ + 2,3,5-Trichloromaleylacetate in the cytosol. 2,3,5-trichlorodienelactone lactonohydrolase (EC 3.1.1.45), encoded by PRDB01000001_1_440.
- H2O + 3-Chloro-2-methyldienelactone → H+ + 3-Chloro-2-methylmaleylacetate in the cytosol. dienelactone hydrolase (EC 3.1.1.45), encoded by PRDB01000001_1_440.
- H2O + 2-Chloro-5-methyl-cis-dienelactone → H+ + 2-Chloro-5-methylmaleylacetate in the cytosol. dienelactone hydrolase (EC 3.1.1.45), encoded by PRDB01000001_1_440.
- H+ + NADH + 5-Methylmaleylacetate → NAD + 2-Methyl-3-oxoadipate in the cytosol. maleylacetate reductase (EC 1.3.1.32), encoded by PRDB01000001_1_1227 or PRDB01000001_1_718 or PRDB01000001_1_760 or PRDB01000001_1_866 or PRDB01000001_1_880 or PRDB01000002_1_49 or PRDB01000005_1_69 or PRDB01000006_1_224 or PRDB01000007_1_26 or PRDB01000007_1_68 or PRDB01000007_1_75 or PRDB01000008_1_181 or PRDB01000011_1_191.

Genes: PRDB01000001_1_1227, PRDB01000001_1_718, PRDB01000001_1_760, PRDB01000001_1_866, PRDB01000001_1_880, PRDB01000002_1_49, PRDB01000005_1_69, PRDB01000006_1_224, PRDB01000007_1_26, PRDB01000007_1_68, PRDB01000007_1_75, PRDB01000008_1_181, PRDB01000011_1_191, PRDB01000001_1_440, PRDB01000007_1_122, PRDB01000007_1_120